AGORA2 Escherichia coli AA86: Vitamin A metabolism
Organism: Escherichia coli AA86
4 reactions and 15 genes.

1. Retinol Dehydrogenase (All-Trans) (RDH1), EC 1.1.1.1, 1.1.1.105
   NAD+ + All-trans-Retinol ⇌ H+ + NADH + All-trans-Retinal  (cytosol)
   Genes: ECAA86_RS00745 or ECAA86_RS04400 or WP_000737374.1 or ECAA86_RS15160 or ECAA86_RS18260 or ECAA86_RS19680 or WP_001385631.1 or WP_000234742.1 or WP_001058802.1 or WP_001288714.1 or ECAA86_RS14425

2. Retinol Isomerase (11-Cis) (RETI1), EC 5.2.1.7
   All-trans-Retinol ⇌ 11-cis-retinol  (cytosol)
   Genes: WP_001216325.1

3. Long-Chain-Alcohol O-Fatty-Acyltransferase (HMR_6671), EC 2.3.1.75, 2.3.1.76, 2.3.1.135
   Palmitoyl-CoA (n-C16:0CoA) + 11-cis-retinol ⇌ 11-Cis-Retinyl-Palmitate + CoA  (cytosol)
   Genes: WP_000584522.1 or ECAA86_RS10450 or WP_000086709.1

4. Acyl-CoA:retinol O-acyltransferase (RTNLAT)
   Acyl coenzyme A + All-trans-Retinol ⇌ Retinyl Ester + CoA + H+  (cytosol)
   Genes: WP_000584522.1 or WP_000086709.1 or ECAA86_RS10450

Genes: WP_000584522.1, ECAA86_RS10450, WP_000086709.1, ECAA86_RS00745, ECAA86_RS04400, WP_000737374.1, ECAA86_RS15160, ECAA86_RS18260, ECAA86_RS19680, WP_001385631.1, WP_000234742.1, WP_001058802.1, WP_001288714.1, ECAA86_RS14425, WP_001216325.1